# Cardiolipin Biosynthesis CL(20:4(5Z,8Z,11Z,14Z)/22:5(7Z,10Z,13Z,16Z,19Z)/22:5(4Z,7Z,10Z,13Z,16Z)/18:1(11Z)) (SMP0029771, PW030648)

Organism: Homo sapiens
Category: Metabolic

## Reactions and transport
1. NADH + Dihydroxyacetone phosphate + Hydrogen Ion => NAD + Glycerol 3-phosphate; catalyst: Glycerol-3-phosphate dehydrogenase [NAD(+)], cytoplasmic (GPD1)
2. Arachidonyl-CoA + Glycerol 3-phosphate => Coenzyme A + LPA(20:4(5Z,8Z,11Z,14Z)/0:0); catalyst: Glycerol-3-phosphate acyltransferase 1, mitochondrial (GPAM)
3. Clupanodonoyl-CoA + LPA(20:4(5Z,8Z,11Z,14Z)/0:0) => Coenzyme A + PA(20:4(5Z,8Z,11Z,14Z)/22:5(7Z,10Z,13Z,16Z,19Z)); catalyst: 1-acyl-sn-glycerol-3-phosphate acyltransferase epsilon (AGPAT5)
4. Cytidine triphosphate + PA(20:4(5Z,8Z,11Z,14Z)/22:5(7Z,10Z,13Z,16Z,19Z)) => CDP-DG(20:4(5Z,8Z,11Z,14Z)/22:5(7Z,10Z,13Z,16Z,19Z)) + Pyrophosphate; catalyst: Phosphatidate cytidylyltransferase 2 (CDS2); EC 2.7.7.41
5. CDP-DG(20:4(5Z,8Z,11Z,14Z)/22:5(7Z,10Z,13Z,16Z,19Z)) + Glycerol 3-phosphate => Cytidine monophosphate + PGP(20:4(5Z,8Z,11Z,14Z)/22:5(7Z,10Z,13Z,16Z,19Z)); catalyst: CDP-diacylglycerol--glycerol-3-phosphate 3-phosphatidyltransferase, mitochondrial (PGS1); EC 2.7.8.5
6. PGP(20:4(5Z,8Z,11Z,14Z)/22:5(7Z,10Z,13Z,16Z,19Z)) + Water => PG(20:4(5Z,8Z,11Z,14Z)/22:5(7Z,10Z,13Z,16Z,19Z)) + Phosphate; catalyst: Phosphatidylglycerophosphatase and protein-tyrosine phosphatase 1 (PTPMT1)
7. PG(20:4(5Z,8Z,11Z,14Z)/22:5(7Z,10Z,13Z,16Z,19Z)) + CDP-DG(22:5(4Z,7Z,10Z,13Z,16Z)/18:1(11Z)) => Cytidine monophosphate + CL(20:4(5Z,8Z,11Z,14Z)/22:5(7Z,10Z,13Z,16Z,19Z)/22:5(4Z,7Z,10Z,13Z,16Z)/18:1(11Z)); catalyst: Cardiolipin synthase (CRLS1)

## Linked pathways
Glycolysis via Dihydroxyacetone phosphate

## Proteins
Phosphatidate cytidylyltransferase 2 (CDS2, O95674); Cardiolipin synthase (CRLS1, Q9UJA2); CDP-diacylglycerol--glycerol-3-phosphate 3-phosphatidyltransferase, mitochondrial (PGS1, Q32NB8); Glycerol-3-phosphate acyltransferase 1, mitochondrial (GPAM, Q9HCL2); Glycerol-3-phosphate dehydrogenase [NAD(+)], cytoplasmic (GPD1, P21695); Phosphatidylglycerophosphatase and protein-tyrosine phosphatase 1 (PTPMT1, Q8WUK0); 1-acyl-sn-glycerol-3-phosphate acyltransferase epsilon (AGPAT5, Q9NUQ2)

## Metabolites
Arachidonyl-CoA; CDP-DG(20:4(5Z,8Z,11Z,14Z)/22:5(7Z,10Z,13Z,16Z,19Z)); CDP-DG(22:5(4Z,7Z,10Z,13Z,16Z)/18:1(11Z)); CL(20:4(5Z,8Z,11Z,14Z)/22:5(7Z,10Z,13Z,16Z,19Z)/22:5(4Z,7Z,10Z,13Z,16Z)/18:1(11Z)); Clupanodonoyl-CoA; Coenzyme A; Cytidine monophosphate; Cytidine triphosphate; Dihydroxyacetone phosphate; Glycerol 3-phosphate; Hydrogen Ion; LPA(20:4(5Z,8Z,11Z,14Z)/0:0); NAD; NADH; PA(20:4(5Z,8Z,11Z,14Z)/22:5(7Z,10Z,13Z,16Z,19Z)); PG(20:4(5Z,8Z,11Z,14Z)/22:5(7Z,10Z,13Z,16Z,19Z)); PGP(20:4(5Z,8Z,11Z,14Z)/22:5(7Z,10Z,13Z,16Z,19Z)); Phosphate; Pyrophosphate; Water

## Summary
Cardiolipin (CL) is an important component of the inner mitochondrial membrane where it constitutes about 20% of the total lipid composition. It is essential for the optimal function of numerous enzymes that are involved in mitochondrial energy metabolism. (Wikipedia) Cardiolipin biosynthesis occurs mainly in the mitochondria, but there also exists an alternative synthesis route for CDP-diacylglycerol that takes place in the endoplasmic reticulum. This second route may supplement this pathway. All membrane-localized enzymes are coloured dark green in the image. First, dihydroxyacetone phosphate (or glycerone phosphate) from glycolysis is used by the cytosolic enzyme glycerol-3-phosphate dehydrogenase [NAD(+)] to synthesize sn-glycerol 3-phosphate. Second, the mitochondrial outer membrane enzyme glycerol-3-phosphate acyltransferase esterifies an acyl-group to the sn-1 position of sn-glycerol 3-phosphate to form 1-acyl-sn-glycerol 3-phosphate (lysophosphatidic acid or LPA). Third, the enzyme 1-acyl-sn-glycerol-3-phosphate acyltransferase converts LPA into phosphatidic acid (PA or 1,2-diacyl-sn-glycerol 3-phosphate) by esterifying an acyl-group to the sn-2 position of the glycerol backbone. PA is then transferred to the inner mitochondrial membrane to continue cardiolipin synthesis. Fourth, magnesium-dependent phosphatidate cytidylyltransferase catalyzes the conversion of PA into CDP-diacylglycerol. Fifth, CDP-diacylglycerol--glycerol-3-phosphate 3-phosphatidyltransferase synthesizes phosphatidylglycerophosphate (PGP). Sixth, phosphatidylglycerophosphatase and protein-tyrosine phosphatase dephosphorylates PGP to form phosphatidylglycerol (PG). Last, cardiolipin synthase catalyzes the synthesis of cardiolipin by transferring a phosphatidyl group from a second CDP-diacylglycerol to PG. It requires a divalent metal cation cofactor.

## References
PMID 16678169, PMID 21173190, PMID 22409430, PMID 18238778, PMID 16460752, PMID 24549054, PMID 7772607, PMID 14702039, PMID 17974005